Pathway: Nicotinate and nicotinamide metabolism - Listeria monocytogenes 07PF0776 (serotype 4b)
KEGG pathway lmp00760
Organism: Listeria monocytogenes 07PF0776 (serotype 4b) (Prokaryotes > Bacteria > Bacilli > Listeria)
Genes are placed on KEGG's reference pathway by orthology. The organism may not use every step.
Class: Metabolism > Metabolism of cofactors and vitamins

NAD biosynthesis, aspartate => quinolinate => NAD (module M00115, complete in this genome):
1. L-Aspartate => Iminoaspartate. L-Aspartate + Oxygen <=> Iminoaspartate + Hydrogen peroxide (R00481, EC 1.4.3.16). Catalysed by L-aspartate oxidase: MUO_10345.
2. Iminoaspartate => Quinolinate. Quinolinate + 2 H2O + Orthophosphate <=> Iminoaspartate + Glycerone phosphate (R04292, EC 2.5.1.72). Catalysed by quinolinate synthase: MUO_10355.
3. Quinolinate => Nicotinate D-ribonucleotide. Nicotinate D-ribonucleotide + Diphosphate + CO2 <=> Quinolinate + 5-Phospho-alpha-D-ribose 1-diphosphate (R03348, EC 2.4.2.19). Catalysed by nicotinate-nucleotide pyrophosphorylase (carboxylating): MUO_10350.
4. Nicotinate D-ribonucleotide <=> Deamino-NAD+. ATP + Nicotinate D-ribonucleotide <=> Diphosphate + Deamino-NAD+ (R03005, EC 2.7.7.18). Catalysed by nicotinate-nucleotide adenylyltransferase: nadD (MUO_07665).
5. Deamino-NAD+ => NAD+. ATP + Deamino-NAD+ + Ammonia <=> AMP + Diphosphate + NAD+ (R00189, EC 6.3.1.5). Catalysed by NAD+ synthase: nadE (MUO_05705).

Further reactions:
- Succinate semialdehyde => Succinate. Succinate semialdehyde + NAD+ + H2O <=> Succinate + NADH + H+ (R00713, EC 1.2.1.16). Catalysed by succinate-semialdehyde dehydrogenase / glutarate-semialdehyde dehydrogenase: MUO_04845.
- Succinate semialdehyde => Succinate. Succinate semialdehyde + NADP+ + H2O <=> Succinate + NADPH + H+ (R00714, EC 1.2.1.16, 1.2.1.79). Catalysed by succinate-semialdehyde dehydrogenase / glutarate-semialdehyde dehydrogenase: MUO_04845.
- Nicotinate D-ribonucleotide <=> Nicotinate. Nicotinate D-ribonucleotide + Diphosphate + ADP + Orthophosphate <=> Nicotinate + 5-Phospho-alpha-D-ribose 1-diphosphate + ATP + H2O + H+ (R01724, EC 6.3.4.21). Catalysed by nicotinate phosphoribosyltransferase: MUO_05700.
- Nicotinate D-ribonucleoside <=> Nicotinate. Nicotinate D-ribonucleoside + Orthophosphate <=> Nicotinate + alpha-D-Ribose 1-phosphate + H+ (R02295, EC 2.4.2.1). Catalysed by purine-nucleoside phosphorylase: MUO_10020; purine-nucleoside phosphorylase: deoD (MUO_09525).
- Nicotinamide => Nicotinate. Nicotinamide + H2O <=> Nicotinate + Ammonia (R01268, EC 3.5.1.19). Catalysed by nicotinamidase/pyrazinamidase: MUO_12840.
- Nicotinamide D-ribonucleotide <=> NAD+. ATP + Nicotinamide D-ribonucleotide <=> Diphosphate + NAD+ (R00137, EC 2.7.7.18). Catalysed by nicotinate-nucleotide adenylyltransferase: nadD.
- NAD+ => NADP+. ATP + NAD+ <=> ADP + NADP+ (R00104, EC 2.7.1.23). Catalysed by NAD+ kinase: ppnK (MUO_05110), MUO_08160.
- NAD+ => Nicotinamide. NAD+ + Histone N6-acetyl-L-lysine + H2O <=> Nicotinamide + Histone-L-lysine + O-Acetyl-ADP-ribose + H+ (R10633, EC 2.3.1.286). Catalysed by NAD-dependent protein deacetylase/lipoamidase: MUO_13755.
- NAD+ => Nicotinamide. NAD+ + Protein N6-acetyl-L-lysine + H2O <=> Nicotinamide + Protein lysine + O-Acetyl-ADP-ribose + H+ (R10634, EC 2.3.1.286). Catalysed by NAD-dependent protein deacetylase/lipoamidase: MUO_13755.
- Nicotinamide-beta-riboside <=> Nicotinamide. Nicotinamide-beta-riboside + Orthophosphate <=> Nicotinamide + alpha-D-Ribose 1-phosphate (R02294, EC 2.4.2.1). Catalysed by purine-nucleoside phosphorylase: MUO_10020; purine-nucleoside phosphorylase: deoD.

Modules complete in this genome:
- NAD biosynthesis, aspartate => quinolinate => NAD (M00115)
